Cardiolipin Biosynthesis CL(14:0/20:0/21:0/24:0) (SMP0631181)

Organism: Rattus norvegicus
Category: Metabolite Pathway / Metabolic
Propagated by homology from SMP0201599

Description
Cardiolipin (CL) is an important component of the inner mitochondrial membrane where it constitutes about 20% of the total lipid composition. It is essential for the optimal function of numerous enzymes that are involved in mitochondrial energy metabolism (Wikipedia). Cardiolipin biosynthesis occurs mainly in the mitochondria, but there also exists an alternative synthesis route for CDP-diacylglycerol that takes place in the endoplasmic reticulum. This second route may supplement this pathway. All membrane-localized enzymes are coloured dark green in the image. First, dihydroxyacetone phosphate (or glycerone phosphate) from glycolysis is used by the cytosolic enzyme glycerol-3-phosphate dehydrogenase [NAD(+)] to synthesize sn-glycerol 3-phosphate. Second, the mitochondrial outer membrane enzyme glycerol-3-phosphate acyltransferase esterifies an acyl-group to the sn-1 position of sn-glycerol 3-phosphate to form 1-acyl-sn-glycerol 3-phosphate (lysophosphatidic acid or LPA). Third, the enzyme 1-acyl-sn-glycerol-3-phosphate acyltransferase converts LPA into phosphatidic acid (PA or 1,2-diacyl-sn-glycerol 3-phosphate) by esterifying an acyl-group to the sn-2 position of the glycerol backbone. PA is then transferred to the inner mitochondrial membrane to continue cardiolipin synthesis. Fourth, magnesium-dependent phosphatidate cytidylyltransferase catalyzes the conversion of PA into CDP-diacylglycerol. Fifth, CDP-diacylglycerol--glycerol-3-phosphate 3-phosphatidyltransferase synthesizes phosphatidylglycerophosphate (PGP). Sixth, phosphatidylglycerophosphatase and protein-tyrosine phosphatase dephosphorylates PGP to form phosphatidylglycerol (PG). Last, cardiolipin synthase catalyzes the synthesis of cardiolipin by transferring a phosphatidyl group from a second CDP-diacylglycerol to PG. It requires a divalent metal cation cofactor.

References
PMID 15057822, PMID 22673903, PMID 15489334, PMID 15632090